One subsystem of 1127122.3 (emmamglass/PATHGENN), a genome-scale metabolic model of Helicobacter pylori XZ274: 8 reactions and 3 genes.
The model file names no subsystems; reactions are grouped by the subsystem or pathway that their identifiers have in BiGG, VMH, KEGG or MetaCyc, so a group may be only a fragment of its pathway.
Gene identifiers with a prefix, such as hey:MWE_1655, appear to be sequence matches in KEGG and can belong to other species.

- L-Valine + 2-Oxoglutarate ⇌ L-Glutamate + 3-Methyl-2-oxobutanoate in the cytosol. Valine Transaminase (EC 2.6.1.42, 2.6.1.6), encoded by hey:MWE_1655.
- L-Isoleucine + 2-Oxoglutarate ⇌ L-Glutamate + 3MOP in the cytosol. Isoleucine Transaminase (EC 2.6.1.42), encoded by hey:MWE_1655.
- L-Leucine + 2-Oxoglutarate ⇌ L-Glutamate + 4MOP in the cytosol. BRANCHED-CHAINAMINOTRANSFERLEU-RXN (EC 2.6.1.42, 2.6.1.6, 2.6.1.67), encoded by hey:MWE_1655.
- 4MOP + TPP + H+ ⇌ 3-Methyl-1-hydroxybutyl-TPP + CO2 in the cytosol. 3-methyl-2-oxobutanoate dehydrogenase, 4-Methyl-2-oxopentanoate transforming (EC 1.2.4.4), encoded by vbs:EGM51_15505.
- 3MOP + TPP + H+ ⇌ 2-Methyl-1-hydroxybutyl-TPP + CO2 in the cytosol. 3-methyl-2-oxobutanoate dehydrogenase, 3-Methyl-2-oxopentanoate transforming (EC 1.2.4.4), encoded by vbs:EGM51_15505.
- TPP + H+ + 3-Methyl-2-oxobutanoate ⇌ CO2 + 2-Methyl-1-hydroxypropyl-TPP in the cytosol. 3-methyl-2-oxobutanoate dehydrogenase (EC 1.2.4.4), encoded by vbs:EGM51_15505.
- 2-Methyl-1-hydroxypropyl-TPP + Lipoamide ⇌ TPP + S-(2-Methylpropionyl)-dihydrolipoamide in the cytosol. 3-methyl-2-oxobutanoate dehydrogenase, 2-Methyl-1-hydroxypropyl-ThPP transforming (EC 1.2.4.4), encoded by vbs:EGM51_15505.
- (2R)-3-hydroxy-2-methylpropanoate + NAD ⇌ (2S)-2-methyl-3-oxopropanoate + NADH + H+ in the cytosol. 3-Hydroxy-2-methylpropanoate:NAD+ oxidoreductase (EC 1.1.1.31, 1.1.1.35), encoded by hpl:HPB8_843.

Genes: vbs:EGM51_15505, hey:MWE_1655, hpl:HPB8_843

Subsystem: Valine, leucine and isoleucine degradation